Porphyrin and chlorophyll metabolism in Halomonas elongata
Subsystem of Halomonas_elongata_DL7_SEED_model (elenagasl/regolith-fertilization-models), a genome-scale metabolic model of Halomonas elongata. It holds 30 reactions and 21 genes.
The model file names no subsystems; reactions are grouped by the subsystem or pathway that their identifiers have in BiGG, VMH, KEGG or MetaCyc, so a group may be only a fragment of its pathway.

1. Uroporphyrinogen I carboxy-lyase (rxn03384_c0), EC 4.1.1.37
   4 H+ + UroporphyrinogenI <=> 4 CO2 + CoproporphyrinogenI  (cytosol_0)
   Genes: fig|2746.29.peg.95

2. 5 aminolevulinate hydro lyase adding 5 aminolevulinate and cyclizing porphobilinogen forming (rxn00029_c0), EC 4.2.1.24
   2 5-Aminolevulinate => 2 H2O + H+ + Porphobilinogen  (cytosol_0)
   Genes: fig|2746.29.peg.3072

3. porphobilinogen 4 2 carboxyethyl 3 carboxymethylpyrrol 2 ylmethyltransferase hydrolysing (rxn00060_c0), EC 2.5.1.61, 4.3.1.8
   H2O + 4 Porphobilinogen => 4 NH3 + Hydroxymethylbilane  (cytosol_0)
   Genes: fig|2746.29.peg.3625

4. Hydroxymethylbilane hydro-lyase(cyclizing) (rxn02264_c0), EC 4.2.1.75
   Hydroxymethylbilane <=> H2O + UroporphyrinogenIII  (cytosol_0)
   Genes: fig|2746.29.peg.3624 or fig|2746.29.peg.800

5. Uroporphyrinogen-III carboxy-lyase (rxn02288_c0), EC 4.1.1.37
   4 H+ + UroporphyrinogenIII <=> 4 CO2 + CoproporphyrinogenIII  (cytosol_0)
   Genes: fig|2746.29.peg.95

6. coproporphyrinogen III S adenosyl L methionine oxidoreductasedecarboxylating (rxn04704_c0), EC 1.3.98.3, 1.3.99.22
   2 S-Adenosyl-L-methionine + CoproporphyrinogenIII <=> 2 CO2 + 2 L-Methionine + ProtoporphyrinogenIX + 2 5'-Deoxyadenosine  (cytosol_0)
   Genes: fig|2746.29.peg.2059

7. Coproporphyrinogen:oxygen oxidoreductase(decarboxylating) (rxn02303_c0), EC 1.3.3.3
   O2 + 2 H+ + CoproporphyrinogenIII <=> 2 H2O + 2 CO2 + ProtoporphyrinogenIX  (cytosol_0)
   Genes: fig|2746.29.peg.403

8. L-threonine-O-3-phosphate carboxy-lyase (rxn04385_c0), EC 4.1.1.81
   H+ + L-Threonine phosphate => CO2 + (R)-1-Aminopropan-2-yl phosphate  (cytosol_0)
   Genes: fig|2746.29.peg.884

9. adenosylcobyric acid:(R)-1-aminopropan-2-yl phosphate ligase (rxn04384_c0), EC 6.3.1.10
   ATP + (R)-1-Aminopropan-2-yl phosphate + Adenosylcobyric acid <=> ADP + Phosphate + H+ + Adenosyl cobinamide phosphate  (cytosol_0)
   Genes: fig|2746.29.peg.883

10. Adenosyl cobinamide kinase (rxn03536_c0), EC 2.7.1.156
   ATP + Adenosyl cobinamide <=> ADP + H+ + Adenosyl cobinamide phosphate  (cytosol_0)
   Genes: fig|2746.29.peg.885

11. Adenosyl cobinamide phosphate guanyltransferase (rxn03537_c0), EC 2.7.7.62
   GTP + Adenosyl cobinamide phosphate <=> PPi + H+ + Adenosylcobinamide-GDP  (cytosol_0)
   Genes: fig|2746.29.peg.885

12. Adenosylcobalamin 5'-phosphate synthase (rxn03538_c0), EC 2.7.8.26
   alpha-Ribazole + Adenosylcobinamide-GDP <=> H+ + GMP + Calomide  (cytosol_0)
   Genes: fig|2746.29.peg.886

13. rxn04413 (rxn04413_c0), EC 2.7.1.156
   GTP + Adenosyl cobinamide <=> GDP + H+ + Adenosyl cobinamide phosphate  (cytosol_0)
   Genes: fig|2746.29.peg.885

14. precorrin-8X methylmutase (rxn04052_c0), EC 5.4.1.2, 5.4.99.60
   2 H+ + Cobalt-precorrin 8 <=> Cobyrinate  (cytosol_0)
   Genes: fig|2746.29.peg.3126

15. cobalt precorrin 5A acylhydrolase (rxn07586_c0), EC 3.7.1.12
   H2O + Cobalt-precorrin 5 <=> Acetaldehyde + Cobalt-precorrin 5B  (cytosol_0)
   Genes: fig|2746.29.peg.540

16. cob(II)yrinic acid-a,c-diamide:FMN oxidoreductase (rxn11650_c0), EC 1.16.8.1
   FMNH2 + 2 Cob(II)yrinate diamide <=> FMN + 3 H+ + 2 Cob(I)yrinate diamide  (cytosol_0)
   Genes: fig|2746.29.peg.911

17. ATP:cob(I)yrinic acid-a,c-diamide Cobeta-adenosyltransferase (rxn03535_c0), EC 2.5.1.17
   ATP + H+ + Cob(I)yrinate diamide <=> Triphosphate + Adenosyl cobyrinate diamide  (cytosol_0)
   Genes: fig|2746.29.peg.2714 or fig|2746.29.peg.910

18. ATP:cobinamide Cobeta-adenosyltransferase (rxn05029_c0), EC 2.5.1.17
   ATP + H+ + Cobinamide <=> Triphosphate + Adenosyl cobinamide  (cytosol_0)
   Genes: fig|2746.29.peg.2714 or fig|2746.29.peg.910

19. adenosylcobyric acid:(R)-1-aminopropan-2-ol ligase (ADP-forming) (rxn05054_c0), EC 6.3.1.10
   ATP + 1-Aminopropan-2-ol + Adenosylcobyric acid <=> ADP + Phosphate + H+ + Adenosyl cobinamide  (cytosol_0)
   Genes: fig|2746.29.peg.883

20. adenosylcobyric acid synthase (glutamine-hydrolysing) (rxn03540_c0), EC 6.3.5.10
   4 H2O + 4 ATP + 4 L-Glutamine + Adenosyl cobyrinate diamide <=> 4 ADP + 4 Phosphate + 4 L-Glutamate + 4 H+ + Adenosylcobyric acid  (cytosol_0)
   Genes: fig|2746.29.peg.912

21. L-Glutamate:tRNA(Glu) ligase (AMP-forming) (rxn06937_c0), EC 6.1.1.17, 6.1.1.24
   ATP + L-Glutamate + tRNA-Glu => PPi + AMP + H+ + L-Glutamyl-tRNA-Glu  (cytosol_0)
   Genes: fig|2746.29.peg.2355

22. L glutamate semialdehyde NADP plus oxidoreductaseL glutamyl tRNAGlu forming (rxn06591_c0), EC 1.2.1.70
   NADPH + H+ + L-Glutamyl-tRNA-Glu <=> NADP + L-Glutamate1-semialdehyde + tRNA-Glu  (cytosol_0)
   Genes: fig|2746.29.peg.957

23. Nicotinate nucleotide dimethylbenzimidazole phospho D ribosyltransferase (rxn02897_c0), EC 2.4.2.21
   Nicotinate ribonucleotide + Dimethylbenzimidazole <=> H+ + Niacin + alpha-Ribazole 5'-phosphate  (cytosol_0)
   Genes: fig|2746.29.peg.882

24. alpha-ribazole 5-phosphate phosphatase (rxn03150_c0), EC 3.1.3.73
   H2O + alpha-Ribazole 5'-phosphate => Phosphate + alpha-Ribazole  (cytosol_0)
   Genes: unknown gene

25. Precorrin 8X 11,12-methylmutase (rxn03512_c0), EC 5.4.1.2, 5.4.99.61
   3 H+ + Precorrin 8 <=> Hydrogenobyrinate  (cytosol_0)
   Genes: fig|2746.29.peg.3126

26. S-Adenosyl-L-methionine:uroporphyrin-III C-methyltransferase (rxn02774_c0), EC 1.3.1.76
   Precorrin 2 + NAD => NADH + Sirohydrochlorin + 2 H+  (cytosol_0)
   Genes: unknown gene

27. S-Adenosyl-L-methionine:uroporphyrin-III C-methyltransferase (rxn02056_c0), EC 4.99.1.4
   Fe2+ + Sirohydrochlorin => Siroheme + 2 H+  (cytosol_0)
   Genes: unknown gene

28. Fe(II):oxygen oxidoreductase (rxn00056_c0), EC 1.16.3.1
   2 H2O + 4 fe3 => O2 + 4 H+ + 4 Fe2+  (cytosol_0)
   Genes: unknown gene

29. protoheme ferro lyase protoporphyrin forming (rxn00224_c0), EC 4.99.1.1
   Protoporphyrin + Fe2+ <=> Heme + 2 H+  (cytosol_0)
   Genes: fig|2746.29.peg.2799

30. Protoporphyrinogen-IX:oxygen oxidoreductase (rxn02304_c0), EC 1.3.3.4
   2 Protoporphyrin + 6 H2O => 3 O2 + 2 ProtoporphyrinogenIX  (cytosol_0)
   Genes: unknown gene

Genes: fig|2746.29.peg.95, fig|2746.29.peg.883, fig|2746.29.peg.3625, fig|2746.29.peg.3624, fig|2746.29.peg.800, fig|2746.29.peg.2714, fig|2746.29.peg.910, fig|2746.29.peg.2355, fig|2746.29.peg.3072, fig|2746.29.peg.884, fig|2746.29.peg.885, fig|2746.29.peg.912, fig|2746.29.peg.3126, fig|2746.29.peg.2059, fig|2746.29.peg.540, fig|2746.29.peg.911, fig|2746.29.peg.403, fig|2746.29.peg.886, fig|2746.29.peg.882, fig|2746.29.peg.957, fig|2746.29.peg.2799